Cardiolipin Biosynthesis CL(16:1(9Z)/16:0/14:0/16:1(9Z)) (SMP0209536)

Organism: Homo sapiens
Category: Metabolite Pathway / Metabolic

Summary
Cardiolipin (CL) is an important component of the inner mitochondrial membrane where it constitutes about 20% of the total lipid composition. It is essential for the optimal function of numerous enzymes that are involved in mitochondrial energy metabolism (Wikipedia). Cardiolipin biosynthesis occurs mainly in the mitochondria, but there also exists an alternative synthesis route for CDP-diacylglycerol that takes place in the endoplasmic reticulum. This second route may supplement this pathway. All membrane-localized enzymes are coloured dark green in the image. First, dihydroxyacetone phosphate (or glycerone phosphate) from glycolysis is used by the cytosolic enzyme glycerol-3-phosphate dehydrogenase [NAD(+)] to synthesize sn-glycerol 3-phosphate. Second, the mitochondrial outer membrane enzyme glycerol-3-phosphate acyltransferase esterifies an acyl-group to the sn-1 position of sn-glycerol 3-phosphate to form 1-acyl-sn-glycerol 3-phosphate (lysophosphatidic acid or LPA). Third, the enzyme 1-acyl-sn-glycerol-3-phosphate acyltransferase converts LPA into phosphatidic acid (PA or 1,2-diacyl-sn-glycerol 3-phosphate) by esterifying an acyl-group to the sn-2 position of the glycerol backbone. PA is then transferred to the inner mitochondrial membrane to continue cardiolipin synthesis. Fourth, magnesium-dependent phosphatidate cytidylyltransferase catalyzes the conversion of PA into CDP-diacylglycerol. Fifth, CDP-diacylglycerol--glycerol-3-phosphate 3-phosphatidyltransferase synthesizes phosphatidylglycerophosphate (PGP). Sixth, phosphatidylglycerophosphatase and protein-tyrosine phosphatase dephosphorylates PGP to form phosphatidylglycerol (PG). Last, cardiolipin synthase catalyzes the synthesis of cardiolipin by transferring a phosphatidyl group from a second CDP-diacylglycerol to PG. It requires a divalent metal cation cofactor.

Reactions among these elements
1. Cytidine triphosphate + PA(16:1(9Z)/16:0) => Pyrophosphate + CDP-DG(16:1(9Z)/16:0); enzyme: Phosphatidate cytidylyltransferase 2 (CDS2)
2. Dihydroxyacetone phosphate + NADH => Glycerol 3-phosphate + NAD; enzyme: Glycerol-3-phosphate dehydrogenase [NAD(+)], cytoplasmic (GPD1)
3. CDP-DG(16:1(9Z)/16:0) + Glycerol 3-phosphate => PGP(16:1(9Z)/16:0) + Cytidine monophosphate; enzyme: CDP-diacylglycerol--glycerol-3-phosphate 3-phosphatidyltransferase, mitochondrial (PGS1)

Proteins
Glycerol-3-phosphate dehydrogenase [NAD(+)], cytoplasmic (GPD1, P21695); 1-Acyl-sn-glycerol-3-phosphate acyltransferase epsilon (AGPAT5, Q9NUQ2); Phosphatidate cytidylyltransferase 2 (CDS2, O95674); CDP-diacylglycerol--glycerol-3-phosphate 3-phosphatidyltransferase, mitochondrial (PGS1, Q32NB8); Phosphatidylglycerophosphatase and protein-tyrosine phosphatase 1 (PTPMT1, Q8WUK0); Cardiolipin synthase (CRLS1, Q9UJA2); Glycerol-3-phosphate acyltransferase

Genes in the diagram
GPAM

Metabolites
CDP-DG(14:0/16:1(9Z)); CDP-DG(16:1(9Z)/16:0); CL(16:1(9Z)/16:0/14:0/16:1(9Z)); Coenzyme A; Cytidine monophosphate; Cytidine triphosphate; Dihydroxyacetone phosphate; Glycerol 3-phosphate; Hydrogen Ion; LysoPA(16:1(9Z)/0:0); NAD; NADH; PA(16:1(9Z)/16:0); PG(16:0/16:0); PGP(16:1(9Z)/16:0); Phosphate; Pyrophosphate; Water

References
PMID 16678169, PMID 21173190, PMID 22409430, PMID 16460752, PMID 24549054, PMID 7772607, PMID 14702039, PMID 17974005